Escherichia_coli_W3110_SEED_model (yw595/SEED): L-fucose utilization
Organism: Escherichia coli str. K-12 substr. W3110
4 reactions and 4 genes.

reaction | equation | compartment | EC | gene rule | PMID
rxn02263: L-Fucose ketol-isomerase | L-Fucose ⇌ L-Fuculose | cytosol | 5.3.1.25, 5.3.1.3 | peg.2704 | -
rxn02319: ATP:L-fuculose 1-phosphotransferase | ATP + L-Fuculose ⇌ ADP + L-Fuculose1-phosphate | cytosol | 2.7.1.51 | peg.2705 | -
rxn01620: L-Fuculose-1-phosphate lactaldehyde-lyase | L-Fuculose1-phosphate ⇌ Glycerone-phosphate + L-Lactaldehyde | cytosol | 4.1.2.17 | peg.2702 | -
rxn01615: Propane-1,2-diol:NAD+ oxidoreductase | NAD + 1,2-Propanediol ⇌ NADH + H+ + L-Lactaldehyde | cytosol | 1.1.1.77 | peg.2701 | -

Genes: peg.2704, peg.2702, peg.2701, peg.2705